Mada106 (Talon-Jost/SynCom): PWY-8148
Organism: an organism or community that the file does not name
6 reactions and 1 gene.

1. ATP:NAD+ 2'-phosphotransferase, EC 2.7.1.23
   ATP + NAD => H+ + ADP + NADP  (cytosol)
   Genes: gnl_DSMZ_unitig_0_quiver_consensus_1825511_1824624

2. NAD kinase (GTP), EC 2.7.1.23
   NAD + GTP => H+ + NADP + GDP  (cytosol)
   Genes: gnl_DSMZ_unitig_0_quiver_consensus_1825511_1824624

3. NAD kinase (dATP), EC 2.7.1.23
   NAD + dATP => H+ + NADP + dADP  (cytosol)
   Genes: gnl_DSMZ_unitig_0_quiver_consensus_1825511_1824624

4. NAD kinase (dGTP), EC 2.7.1.23
   NAD + dGTP => H+ + NADP + dGDP  (cytosol)
   Genes: gnl_DSMZ_unitig_0_quiver_consensus_1825511_1824624

5. NAD kinase (dCTP), EC 2.7.1.23
   NAD + dCTP => H+ + NADP + dCDP  (cytosol)
   Genes: gnl_DSMZ_unitig_0_quiver_consensus_1825511_1824624

6. NAD kinase (dTTP), EC 2.7.1.23
   NAD + TTP => H+ + NADP + dTDP  (cytosol)
   Genes: gnl_DSMZ_unitig_0_quiver_consensus_1825511_1824624